One subsystem of AGORA2 Acinetobacter baumannii ABNIH1, a genome-scale metabolic model of Acinetobacter baumannii ABNIH1, version 2.01: 3 reactions and 1 gene.

1. Myo-Inositol 1-Phosphatase, EC 3.1.3.25
   H2O + 1D-myo-inositol 1-phosphate(2-) → myo-inositol + phosphate  (cytosol)
   Genes: ABNIH1_RS37770
   Rhea 27673; KEGG R01185; MetaNetX MNXR101570

2. Myo-Inositol 3-Phosphatase, EC 3.1.3.25
   H2O + 1D-myo-inositol 3-phosphate(2-) → myo-inositol + phosphate  (cytosol)
   Genes: ABNIH1_RS37770
   Rhea 30742; KEGG R01187; MetaNetX MNXR101574

3. Myo-Inositol 4-Phosphatase, EC 3.1.3.25
   H2O + 1D-myo-inositol 4-phosphate(2-) → myo-inositol + phosphate  (cytosol)
   Genes: ABNIH1_RS37770
   Rhea 30738; KEGG R01186; MetaNetX MNXR101579

Subsystem: Inositol phosphate metabolism